KBase model GCF_000332115.1: Reactions with no subsystem (part 1 of 2)
Organism: Nonlabens dokdonensis DSW-6
193 reactions and 173 genes.

reaction | equation | compartment | EC | gene rule | PMID
rxn05250_c0: FACOAL160(ISO) | ATP + CoA + fa6 → PPi + AMP + fa6coa | cytosol | 6.2.1.3 | DDD_RS00765 and DDD_RS00780 and DDD_RS00750 and DDD_RS00740 and DDD_RS14315 and DDD_RS00795 and DDD_RS00755 and DDD_RS00770 and DDD_RS00760 and DDD_RS00785 and DDD_RS17175 | -
rxn10219_c0: isohexadecanoyl-1-acylglycerol-3-phosphate O-acyltransferase | fa6coa + 1-isohexadecanoyl-sn-glycerol 3-phosphate → CoA + H+ + 1,2-diisohexadecanoyl-sn-glycerol 3-phosphate | cytosol | 2.3.1.51 | DDD_RS07765 and DDD_RS07060 | -
rxn10225_c0: isohexadecanoyl-phosphatidate cytidylyltransferase | CTP + 1,2-diisohexadecanoyl-sn-glycerol 3-phosphate ⇌ PPi + H+ + CDP-1,2-diisohexadecanoylglycerol | cytosol | 2.7.7.41 | DDD_RS02705 | -
rxn10231_c0: isohexadecanoyl-CDPdiacylglycerol-serine O-phosphatidyltransferase | L-Serine + CDP-1,2-diisohexadecanoylglycerol → CMP + 2 H+ + Diisohexadecanoylphosphatidylserine | cytosol | 2.7.8.8 | DDD_RS00410 | -
rxn10237_c0: isohexadecanoyl-phosphatidylserine decarboxylase | 2 H+ + Diisohexadecanoylphosphatidylserine ⇌ CO2 + Diisohexadecanoylphosphatidylethanolamine | cytosol | 4.1.1.65 | DDD_RS02710 | -
rxn10258_c0: isohexadecanoyl-Diacylglycerol kinase | ATP + 1,2-Diisohexadecanoyl-sn-glycerol ⇌ ADP + 1,2-diisohexadecanoyl-sn-glycerol 3-phosphate | cytosol | 2.7.1.107 | DDD_RS16650 | -
rxn05456_c0: 14-methyl-pentadecanoyl-ACP:[acyl-carrier-protein] transferase | CoA + 2 H+ + 14-methyl-pentadecanoyl-ACP ⇌ fa6coa + ACP | cytosol | 2.3.1.0 | DDD_RS08185 | -
rxn05457_c0: [Acyl-carrier-protein] acetyltransferase | CoA + Myristoyl-ACP ⇌ Myristoyl-CoA + ACP | cytosol | - | DDD_RS08185 | -
rxn10212_c0: myristoyl-1-acylglycerol-3-phosphate O-acyltransferase | H+ + Myristoyl-CoA + 1-tetradecanoyl-sn-glycerol 3-phosphate → CoA + 1,2-ditetradecanoyl-sn-glycerol 3-phosphate | cytosol | 2.3.1.51 | DDD_RS07765 and DDD_RS07060 | -
rxn05459_c0: stearyl-ACP:[acyl-carrier-protein] transferase | CoA + H+ + Octodecanoyl-ACP ⇌ strcoa + ACP | cytosol | 2.3.1.3 | DDD_RS08185 | -
rxn10213_c0: stearoyl-1-acylglycerol-3-phosphate O-acyltransferase | H+ + strcoa + 1-octadecanoyl-sn-glycerol 3-phosphate → CoA + 1,2-dioctadecanoyl-sn-glycerol 3-phosphate | cytosol | 2.3.1.51 | DDD_RS07765 and DDD_RS07060 | -
rxn05453_c0: 13-methyl-tetra-decanoyl-ACP:[acyl-carrier-protein] transferase | CoA + 2 H+ + 13-methyl-tetra-decanoyl-ACP ⇌ fa3coa + ACP | cytosol | 2.3.1.0 | DDD_RS08185 | -
rxn10217_c0: isopentadecanoyl-1-acylglycerol-3-phosphate O-acyltransferase | fa3coa + 1-isopentadecanoyl-sn-glycerol 3-phosphate → CoA + H+ + 1,2-diisopentadecanoyl-sn-glycerol 3-phosphate | cytosol | 2.3.1.51 | DDD_RS07765 and DDD_RS07060 | -
rxn10256_c0: isopentadecanoyl-Diacylglycerol kinase | ATP + 1,2-Diisopentadecanoyl-sn-glycerol ⇌ ADP + 1,2-diisopentadecanoyl-sn-glycerol 3-phosphate | cytosol | 2.7.1.107 | DDD_RS16650 | -
rxn10223_c0: isopentadecanoyl-phosphatidate cytidylyltransferase | CTP + 1,2-diisopentadecanoyl-sn-glycerol 3-phosphate ⇌ PPi + H+ + CDP-1,2-diisopentadecanoylglycerol | cytosol | 2.7.7.41 | DDD_RS02705 | -
rxn10229_c0: isopentadecanoyl-CDPdiacylglycerol-serine O-phosphatidyltransferase | L-Serine + CDP-1,2-diisopentadecanoylglycerol → CMP + 2 H+ + Diisopentadecanoylphosphatidylserine | cytosol | 2.7.8.8 | DDD_RS00410 | -
rxn10235_c0: isopentadecanoyl-phosphatidylserine decarboxylase | 2 H+ + Diisopentadecanoylphosphatidylserine ⇌ CO2 + Diisopentadecanoylphosphatidylethanolamine | cytosol | 4.1.1.65 | DDD_RS02710 | -
rxn05358_c0: 2-methylbutanoyl-CoA:[acyl-carrier-protein] transferase | 2-Methylbutyryl-CoA + ACP ⇌ CoA + H+ + 2-methylbutyryl-ACP | cytosol | 2.3.1.0 | DDD_RS08185 | -
rxn05359_c0: 4-methyl-3-oxo-hexanoyl-ACP:malonyl-[acyl-carrier-protein] C-acyltransferase (decarboxylating) | Malonyl-acyl-carrierprotein- + 2-methylbutyryl-ACP → CO2 + ACP + 4-methyl-3-oxo-hexanoyl-ACP | cytosol | 2.3.1.0 | DDD_RS05650 and DDD_RS06010 and DDD_RS09995 and DDD_RS11715 and DDD_RS05790 | -
rxn05408_c0: 2-methylpropionyl-CoA:[acyl-carrier-protein] transferase | Isobutyryl-CoA + ACP ⇌ CoA + H+ + isobutyryl-ACP | cytosol | 2.3.1.0 | DDD_RS08185 | -
rxn05409_c0: 2-methylpropionyl-ACP:malonyl-[acyl-carrier-protein] C-acyltransferase (decarboxylating) | Malonyl-acyl-carrierprotein- + isobutyryl-ACP → CO2 + ACP + 4-methyl-3-oxo-pentanoyl-ACP | cytosol | 2.3.1.0 | DDD_RS05790 and DDD_RS06010 and DDD_RS09995 and DDD_RS11715 and DDD_RS05650 | -
rxn05452_c0: 14-methyl-hexa-decanoyl-ACP:[acyl-carrier-protein] transferase | CoA + 2 H+ + 14-methyl-hexa-decanoyl-ACP ⇌ fa12coa + ACP | cytosol | 2.3.1.0 | DDD_RS08185 | -
rxn10215_c0: anteisoheptadecanoyl-1-acylglycerol-3-phosphate O-acyltransferase | fa12coa + 1-anteisoheptadecanoyl-sn-glycerol 3-phosphate → CoA + H+ + 1,2-dianteisoheptadecanoyl-sn-glycerol 3-phosphate | cytosol | 2.3.1.51 | DDD_RS07765 and DDD_RS07060 | -
rxn10254_c0: anteisoheptadecanoyl-Diacylglycerol kinase | ATP + 1,2-Dianteisoheptadecanoyl-sn-glycerol ⇌ ADP + 1,2-dianteisoheptadecanoyl-sn-glycerol 3-phosphate | cytosol | 2.7.1.107 | DDD_RS16650 | -
rxn10221_c0: anteisoheptadecanoyl-phosphatidate cytidylyltransferase | CTP + 1,2-dianteisoheptadecanoyl-sn-glycerol 3-phosphate ⇌ PPi + H+ + CDP-1,2-dianteisoheptadecanoylglycerol | cytosol | 2.7.7.41 | DDD_RS02705 | -
rxn10227_c0: anteisoheptadecanoyl-CDPdiacylglycerol-serine O-phosphatidyltransferase | L-Serine + CDP-1,2-dianteisoheptadecanoylglycerol → CMP + 2 H+ + Dianteisoheptadecanoylphosphatidylserine | cytosol | 2.7.8.8 | DDD_RS00410 | -
rxn10233_c0: anteisoheptadecanoyl-phosphatidylserine decarboxylase | 2 H+ + Dianteisoheptadecanoylphosphatidylserine ⇌ CO2 + Dianteisoheptadecanoylphosphatidylethanolamine | cytosol | 4.1.1.65 | DDD_RS02710 | -
bio1_biomass: GramNegativeBiomass auto biomass | 35.5403 H2O + 40.1102 ATP + 0.00309647 NAD + 0.00309647 NADP + 0.00309647 CoA + 0.00309647 FAD + 0.00309647 Pyridoxal phosphate + 0.00309647 S-Adenosyl-L-methionine + 0.219088 L-Glutamate + 0.00309647 Heme + 0.00309647 Mn2+ + 0.50987 Glycine + 0.00309647 Zn2+ + 0.427934 L-Alanine + 0.135407 GTP + 0.285438 L-Lysine + 0.200831 L-Aspartate + 0.00309647 GSH + 0.00309647 Sulfate + 0.246697 L-Arginine + 0.0841036 CTP + 0.219088 L-Glutamine + 0.179456 L-Serine + 0.00309647 TPP + 0.00309647 Cu2+ + 0.127801 L-Methionine + 0.0908319 UTP + 0.00309647 Ca2+ + 0.0472019 L-Tryptophan + 0.154519 L-Phenylalanine + 0.120677 L-Tyrosine + 0.0761465 L-Cysteine + 0.00309647 Tetrahydrofolate + 0.00309647 Cl- + 0.375389 L-Leucine + 0.0207339 dATP + 0.00309647 Putrescine + 0.0792636 L-Histidine + 0.184355 L-Proline + 0.200831 L-Asparagine + 0.00309647 Co2+ + 0.352233 L-Valine + 0.211073 L-Threonine + 0.00309647 Calomide + 0.00309647 10-Formyltetrahydrofolate + 0.00309647 K+ + 0.00309647 Riboflavin + 0.0113123 dGTP + 0.00309647 Mg + 0.00309647 Spermidine + 0.241799 L-Isoleucine + 0.00309647 5-Methyltetrahydrofolate + 0.0113123 dCTP + 0.0207339 TTP + 0.00309647 Siroheme + 0.0250106 Bactoprenyl diphosphate + 0.00309647 Fe2+ + 0.00309647 fe3 + 0.00309647 ACP + 0.00309647 2-Demethylmenaquinone 8 + 0.0250106 core oligosaccharide lipid A + 0.00309647 Menaquinone 8 + 0.010648 phosphatidylethanolamine dioctadecanoyl + 0.010648 Phosphatidylglycerol dioctadecanoyl + 0.00309647 Ubiquinone-8 + 0.0250106 Peptidoglycan polymer (n subunits) + 0.010648 Diisoheptadecanoylphosphatidylethanolamine + 0.010648 Dianteisoheptadecanoylphosphatidylethanolamine + 0.010648 Diisoheptadecanoylphosphatidylglycerol + 0.010648 Dianteisoheptadecanoylphosphatidylglycerol + 0.010648 Stearoylcardiolipin (B. subtilis) + 0.010648 Isoheptadecanoylcardiolipin (B. subtilis) + 0.010648 Anteisoheptadecanoylcardiolipin (B. subtilis) + Protein biosynthesis + DNA replication + RNA transcription → 40 ADP + 39.9969 Phosphate + 0.484611 PPi + 40 H+ + 0.00309647 Dimethylbenzimidazole + 0.00309647 Cobinamide + Biomass + 0.00309647 apo-ACP + 0.0250106 Peptidoglycan polymer (n-1 subunits) | cytosol | - | - | -
rxn10195_c0: Teichoic acid (glucose substituted) export | Prenol-45n teichoic acid-glucose substituted + Peptidoglycan polymer (n-1 subunits) ⇌ H+ + Undecaprenylphosphate + glycerol teichoic acid (n=45), linked, glucose substituted | cytosol | 3.6.3.40 | DDD_RS10810 | -
rxn10194_c0: Teichoic acid (unsubstituted) export | Prenol-45n teichoic acid + Peptidoglycan polymer (n-1 subunits) ⇌ H+ + Undecaprenylphosphate + glycerol teichoic acid (n=45), linked, unsubstituted | cytosol | 3.6.3.40 | DDD_RS10810 | -
rxn10196_c0: Teichoic acid (D-alanine substituted) export | Prenol-45n teichoic acid-alanine substituted + Peptidoglycan polymer (n-1 subunits) ⇌ H+ + Undecaprenylphosphate + glycerol teichoic acid (n=45), linked, D-ala substituted | cytosol | 3.6.3.40 | DDD_RS10810 | -
rxn10199_c0: Peptidoglycan subunit synthesis | Undecaprenyl-diphospho-N-acetylmuramoyl--N-acetylglucosamine-L-ala-D-glu-meso-2-6-diaminopimeloyl-D-ala-D-ala + Peptidoglycan polymer (n-1 subunits) ⇌ Bactoprenyl diphosphate + Peptidoglycan polymer (n subunits) | cytosol | - | DDD_RS06065 | -
rxn10260_c0: anteisoheptadecanoyl-CDPdiacylglycerol:sn-glycerol-3-phosphate 3-phosphatidyltransferase | Glycerol-3-phosphate + CDP-1,2-dianteisoheptadecanoylglycerol → CMP + Dianteisoheptadecanoylphosphatidylglycerophosphate | cytosol | 2.7.8.5 | - | -
rxn10266_c0: anteisoheptadecanoyl-Phosphatidylglycerophosphate phosphohydrolase | H2O + Dianteisoheptadecanoylphosphatidylglycerophosphate → Phosphate + H+ + Dianteisoheptadecanoylphosphatidylglycerol | cytosol | 3.1.3.27 | - | -
rxn10338_c0: anteisoheptadecanoyl-cardiolipin synthase | 2 Dianteisoheptadecanoylphosphatidylglycerol ⇌ Glycerol + Anteisoheptadecanoylcardiolipin (B. subtilis) | cytosol | - | DDD_RS12455 | -
rxn10336_c0: stearoyl-cardiolipin synthase | 2 Phosphatidylglycerol dioctadecanoyl ⇌ Glycerol + Stearoylcardiolipin (B. subtilis) | cytosol | - | DDD_RS12455 | -
rxn10337_c0: isoheptadecanoyl-cardiolipin synthase | 2 Diisoheptadecanoylphosphatidylglycerol ⇌ Glycerol + Isoheptadecanoylcardiolipin (B. subtilis) | cytosol | - | DDD_RS12455 | -
rxn10335_c0: myristoyl-cardiolipin synthase | 2 Phosphatidylglycerol ditetradecanoyl ⇌ Glycerol + Myristoylcardiolipin (B. subtilis) | cytosol | - | DDD_RS12455 | -
rxn10342_c0: isohexadecanoyl-cardiolipin synthase | 2 Diisohexadecanoylphosphatidylglycerol ⇌ Glycerol + Isohexadecanoylcardiolipin (B. subtilis) | cytosol | - | DDD_RS12455 | -
rxn10340_c0: isopentadecanoyl-cardiolipin synthase | 2 Diisopentadecanoylphosphatidylglycerol ⇌ Glycerol + Isopentadecanoylcardiolipin (B. subtilis) | cytosol | - | DDD_RS12455 | -
rxn10334_c0: palmitoyl-cardiolipin synthase | 2 Phosphatidylglycerol dihexadecanoyl ⇌ Glycerol + Palmitoylcardiolipin (B. subtilis) | cytosol | - | DDD_RS12455 | -
rxn10339_c0: isotetradecanoyl-cardiolipin synthase | 2 Diisotetradecanoylphosphatidylglycerol ⇌ Glycerol + Isotetradecanoylcardiolipin (B. subtilis) | cytosol | - | DDD_RS12455 | -
rxn10341_c0: anteisopentadecanoyl-cardiolipin synthase | 2 Dianteisopentadecanoylphosphatidylglycerol ⇌ Glycerol + Anteisopentadecanoylcardiolipin (B. subtilis) | cytosol | - | DDD_RS12455 | -
rxn10206_c0: anteisoheptadecanoyl-glycerol-3-phosphate O-acyltransferase | Glycerol-3-phosphate + fa12coa → CoA + 1-anteisoheptadecanoyl-sn-glycerol 3-phosphate | cytosol | 2.3.1.15 | - | -
rxn05451_c0: 12-methyl-tetra-decanoyl-ACP:[acyl-carrier-protein] transferase | CoA + 2 H+ + 12-methyl-tetra-decanoyl-ACP ⇌ fa4coa + ACP | cytosol | 2.3.1.0 | DDD_RS08185 | -
rxn10218_c0: anteisopentadecanoyl-1-acylglycerol-3-phosphate O-acyltransferase | fa4coa + 1-anteisopentadecanoyl-sn-glycerol 3-phosphate → CoA + H+ + 1,2-dianteisopentadecanoyl-sn-glycerol 3-phosphate | cytosol | 2.3.1.51 | DDD_RS07765 and DDD_RS07060 | -
rxn10224_c0: anteisopentadecanoyl-phosphatidate cytidylyltransferase | CTP + 1,2-dianteisopentadecanoyl-sn-glycerol 3-phosphate ⇌ PPi + H+ + CDP-1,2-dianteisopentadecanoylglycerol | cytosol | 2.7.7.41 | DDD_RS02705 | -
rxn10230_c0: anteisopentadecanoyl-CDPdiacylglycerol-serine O-phosphatidyltransferase | L-Serine + CDP-1,2-dianteisopentadecanoylglycerol → CMP + 2 H+ + Dianteisopentadecanoylphosphatidylserine | cytosol | 2.7.8.8 | DDD_RS00410 | -
rxn10236_c0: anteisopentadecanoyl-phosphatidylserine decarboxylase | 2 H+ + Dianteisopentadecanoylphosphatidylserine ⇌ CO2 + Dianteisopentadecanoylphosphatidylethanolamine | cytosol | 4.1.1.65 | DDD_RS02710 | -
rxn10257_c0: anteisopentadecanoyl-Diacylglycerol kinase | ATP + 1,2-Dianteisopentadecanoyl-sn-glycerol ⇌ ADP + 1,2-dianteisopentadecanoyl-sn-glycerol 3-phosphate | cytosol | 2.7.1.107 | DDD_RS16650 | -
rxn05455_c0: 12-methyl-tridecanoyl-ACP:[acyl-carrier-protein] transferase | CoA + 2 H+ + 12-methyl-tridecanoyl-ACP ⇌ fa1coa + ACP | cytosol | 2.3.1.0 | DDD_RS08185 | -
rxn10216_c0: isotetradecanoyl-1-acylglycerol-3-phosphate O-acyltransferase | fa1coa + 1-isotetradecanoyl-sn-glycerol 3-phosphate → CoA + H+ + 1,2-diisotetradecanoyl-sn-glycerol 3-phosphate | cytosol | 2.3.1.51 | DDD_RS07765 and DDD_RS07060 | -
rxn10222_c0: isotetradecanoyl-phosphatidate cytidylyltransferase | CTP + 1,2-diisotetradecanoyl-sn-glycerol 3-phosphate ⇌ PPi + H+ + CDP-1,2-diisotetradecanoylglycerol | cytosol | 2.7.7.41 | DDD_RS02705 | -
rxn10228_c0: isotetradecanoyl-CDPdiacylglycerol-serine O-phosphatidyltransferase | L-Serine + CDP-1,2-diisotetradecanoylglycerol → CMP + 2 H+ + Diisotetradecanoylphosphatidylserine | cytosol | 2.7.8.8 | DDD_RS00410 | -
rxn10234_c0: isotetradecanoyl-phosphatidylserine decarboxylase | 2 H+ + Diisotetradecanoylphosphatidylserine ⇌ CO2 + Diisotetradecanoylphosphatidylethanolamine | cytosol | 4.1.1.65 | DDD_RS02710 | -
rxn10255_c0: isotetradecanoyl-Diacylglycerol kinase | ATP + 1,2-Diisotetradecanoyl-sn-glycerol ⇌ ADP + 1,2-diisotetradecanoyl-sn-glycerol 3-phosphate | cytosol | 2.7.1.107 | DDD_RS16650 | -
rxn05454_c0: 15-methyl-hexa-decanoyl-ACP:[acyl-carrier-protein] transferase | CoA + 2 H+ + 15-methyl-hexa-decanoyl-ACP ⇌ fa11coa + ACP | cytosol | 2.3.1.0 | DDD_RS08185 | -
rxn10214_c0: isoheptadecanoyl-1-acylglycerol-3-phosphate O-acyltransferase | fa11coa + 1-isoheptadecanoyl-sn-glycerol 3-phosphate → CoA + H+ + 1,2-diisoheptadecanoyl-sn-glycerol 3-phosphate | cytosol | 2.3.1.51 | DDD_RS07765 and DDD_RS07060 | -
rxn10253_c0: isoheptadecanoyl-Diacylglycerol kinase | ATP + 1,2-Diisoheptadecanoyl-sn-glycerol ⇌ ADP + 1,2-diisoheptadecanoyl-sn-glycerol 3-phosphate | cytosol | 2.7.1.107 | DDD_RS16650 | -
rxn10220_c0: isoheptadecanoyl-phosphatidate cytidylyltransferase | CTP + 1,2-diisoheptadecanoyl-sn-glycerol 3-phosphate ⇌ PPi + H+ + CDP-1,2-diisoheptadecanoylglycerol | cytosol | 2.7.7.41 | DDD_RS02705 | -
rxn10226_c0: isoheptadecanoyl-CDPdiacylglycerol-serine O-phosphatidyltransferase | L-Serine + CDP-1,2-diisoheptadecanoylglycerol → CMP + 2 H+ + Diisoheptadecanoylphosphatidylserine | cytosol | 2.7.8.8 | DDD_RS00410 | -
rxn10232_c0: isoheptadecanoyl-phosphatidylserine decarboxylase | 2 H+ + Diisoheptadecanoylphosphatidylserine ⇌ CO2 + Diisoheptadecanoylphosphatidylethanolamine | cytosol | 4.1.1.65 | DDD_RS02710 | -
rxn10259_c0: isoheptadecanoyl-CDPdiacylglycerol:sn-glycerol-3-phosphate 3-phosphatidyltransferase | Glycerol-3-phosphate + CDP-1,2-diisoheptadecanoylglycerol → CMP + Diisoheptadecanoylphosphatidylglycerophosphate | cytosol | 2.7.8.5 | - | -
rxn10265_c0: isoheptadecanoyl-Phosphatidylglycerophosphate phosphohydrolase | H2O + Diisoheptadecanoylphosphatidylglycerophosphate → Phosphate + H+ + Diisoheptadecanoylphosphatidylglycerol | cytosol | 3.1.3.27 | - | -
rxn10205_c0: isoheptadecanoyl-glycerol-3-phosphate O-acyltransferase | Glycerol-3-phosphate + fa11coa → CoA + 1-isoheptadecanoyl-sn-glycerol 3-phosphate | cytosol | 2.3.1.15 | - | -
rxn05383_c0: 3-methylbutanoyl-CoA:[acyl-carrier-protein] transferase | Isovaleryl-CoA + ACP ⇌ CoA + H+ + isovaleryl-ACP | cytosol | 2.3.1.0 | DDD_RS08185 | -
rxn05384_c0: 3-methylbutanoyl-ACP:malonyl-[acyl-carrier-protein] C-acyltransferase (decarboxylating) | Malonyl-acyl-carrierprotein- + isovaleryl-ACP → CO2 + ACP + 5-methyl-3-oxo-hexanoyl-ACP | cytosol | 2.3.1.0 | DDD_RS05790 and DDD_RS06010 and DDD_RS09995 and DDD_RS11715 and DDD_RS05650 | -
rxn05385_c0: 5-methyl-3-oxo-hexanoyl-ACP:NADP+ oxidoreductase | NADPH + H+ + 5-methyl-3-oxo-hexanoyl-ACP ⇌ NADP + 5-methyl-3-hydroxy-hexanoyl-ACP | cytosol | 1.1.1.0 | DDD_RS13670 and DDD_RS07450 and DDD_RS09785 | -
rxn05386_c0: 5-methyl-3-hydroxy-hexanoyl-ACP hydro-lyase | 5-methyl-3-hydroxy-hexanoyl-ACP → H2O + 5-methyl-trans-hex-2-enoyl-ACP | cytosol | 4.2.1.0 | - | -
rxn05439_c0: 5-methyl-trans-hex-2-enoyl-ACP:NAD+ oxidoreductase (A-specific) | NADH + H+ + 5-methyl-trans-hex-2-enoyl-ACP → NAD + 5-methyl-hexanoyl-ACP | cytosol | 1.3.1.0 | DDD_RS17030 | -
rxn05388_c0: 5-methyl-hexanoyl-ACP:malonyl-[acyl-carrier-protein] C-acyltransferase (decarboxylating) | Malonyl-acyl-carrierprotein- + 5-methyl-hexanoyl-ACP → CO2 + ACP + 7-methyl-3-oxo-octanoyl-ACP | cytosol | 2.3.1.0 | DDD_RS05790 and DDD_RS06010 and DDD_RS09995 and DDD_RS11715 and DDD_RS05650 | -
rxn05389_c0: 7-methyl-3-oxo-octanoyl-ACP:NADP+ oxidoreductase | NADPH + H+ + 7-methyl-3-oxo-octanoyl-ACP ⇌ NADP + 7-methyl-3-hydroxy-octanoyl-ACP | cytosol | 1.1.1.0 | DDD_RS13670 and DDD_RS07450 and DDD_RS09785 | -
rxn05390_c0: 7-methyl-3-hydroxy-octanoyl-ACP hydro-lyase | 7-methyl-3-hydroxy-octanoyl-ACP → H2O + 7-methyl-trans-oct-2-enoyl-ACP | cytosol | 4.2.1.0 | - | -
rxn05440_c0: 7-methyl-trans-oct-2-enoyl-ACP:NAD+ oxidoreductase (A-specific) | NADH + H+ + 7-methyl-trans-oct-2-enoyl-ACP → NAD + 7-methyl-octanoyl-ACP | cytosol | 1.3.1.0 | DDD_RS17030 | -
rxn05392_c0: 7-methyl-octanoyl-ACP:malonyl-[acyl-carrier-protein] C-acyltransferase (decarboxylating) | Malonyl-acyl-carrierprotein- + 7-methyl-octanoyl-ACP → CO2 + ACP + 9-methyl-3-oxo-decanoyl-ACP | cytosol | 2.3.1.0 | DDD_RS05650 and DDD_RS06010 and DDD_RS09995 and DDD_RS11715 and DDD_RS05790 | -
rxn05393_c0: 9-methyl-3-oxo-decanoyl-ACP:NADP+ oxidoreductase | NADPH + H+ + 9-methyl-3-oxo-decanoyl-ACP ⇌ NADP + 9-methyl-3-hydroxy-decanoyl-ACP | cytosol | 1.1.1.0 | DDD_RS13670 and DDD_RS07450 and DDD_RS09785 | -
rxn05394_c0: 9-methyl-3-hydroxy-decanoyl-ACP hydro-lyase | 9-methyl-3-hydroxy-decanoyl-ACP → H2O + 9-methyl-trans-dec-2-enoyl-ACP | cytosol | 4.2.1.0 | - | -
rxn05441_c0: 9-methyl-trans-dec-2-enoyl-ACP:NAD+ oxidoreductase (A-specific) | NADH + H+ + 9-methyl-trans-dec-2-enoyl-ACP → NAD + 9-methyl-decanoyl-ACP | cytosol | 1.3.1.0 | DDD_RS17030 | -
rxn05396_c0: 9-methyl-decanoyl-ACP:malonyl-[acyl-carrier-protein] C-acyltransferase (decarboxylating) | Malonyl-acyl-carrierprotein- + 9-methyl-decanoyl-ACP → CO2 + ACP + 11-methyl-3-oxo-dodecanoyl-ACP | cytosol | 2.3.1.0 | DDD_RS05650 and DDD_RS06010 and DDD_RS09995 and DDD_RS11715 and DDD_RS05790 | -
rxn05397_c0: 11-methyl-3-oxo-dodecanoyl-ACP:NADP+ oxidoreductase | NADPH + H+ + 11-methyl-3-oxo-dodecanoyl-ACP ⇌ NADP + 11-methyl-3-hydroxy-dodecanoyl-ACP | cytosol | 1.1.1.0 | DDD_RS13670 and DDD_RS07450 and DDD_RS09785 | -
rxn05398_c0: 11-methyl-3-hydroxy-dodecanoyl-ACP hydro-lyase | 11-methyl-3-hydroxy-dodecanoyl-ACP → H2O + 11-methyl-trans-dodec-2-enoyl-ACP | cytosol | 4.2.1.0 | - | -
rxn05442_c0: 11-methyl-trans-dodec-2-enoyl-ACP:NAD+ oxidoreductase (A-specific) | NADH + H+ + 11-methyl-trans-dodec-2-enoyl-ACP → NAD + 11-methyl-dodecanoyl-ACP | cytosol | 1.3.1.0 | DDD_RS17030 | -
rxn05400_c0: 11-methyl-dodecanoyl-ACP:malonyl-[acyl-carrier-protein] C-acyltransferase (decarboxylating) | Malonyl-acyl-carrierprotein- + 11-methyl-dodecanoyl-ACP → CO2 + ACP + 13-methyl-3-oxo-tetra-decanoyl-ACP | cytosol | 2.3.1.0 | DDD_RS05650 and DDD_RS06010 and DDD_RS09995 and DDD_RS11715 and DDD_RS05790 | -
rxn05401_c0: 13-methyl-3-oxo-tetra-decanoyl-ACP:NADP+ oxidoreductase | NADPH + H+ + 13-methyl-3-oxo-tetra-decanoyl-ACP ⇌ NADP + 13-methyl-3-hydroxy-tetra-decanoyl-ACP | cytosol | 1.1.1.0 | DDD_RS13670 and DDD_RS07450 and DDD_RS09785 | -
rxn05402_c0: 13-methyl-3-hydroxy-tetra-decanoyl-ACP hydro-lyase | 13-methyl-3-hydroxy-tetra-decanoyl-ACP → H2O + 13-methyl-trans-tetra-dec-2-enoyl-ACP | cytosol | 4.2.1.0 | - | -
rxn05443_c0: 13-methyl-trans-tetra-dec-2-enoyl-ACP:NAD+ oxidoreductase (A-specific) | NADH + H+ + 13-methyl-trans-tetra-dec-2-enoyl-ACP → NAD + 13-methyl-tetra-decanoyl-ACP | cytosol | 1.3.1.0 | DDD_RS17030 | -
rxn05404_c0: 13-methyl-tetra-decanoyl-ACP:malonyl-[acyl-carrier-protein] C-acyltransferase (decarboxylating) | Malonyl-acyl-carrierprotein- + 13-methyl-tetra-decanoyl-ACP → CO2 + ACP + 15-methyl-3-oxo-hexa-decanoyl-ACP | cytosol | 2.3.1.0 | DDD_RS05650 and DDD_RS06010 and DDD_RS09995 and DDD_RS11715 and DDD_RS05790 | -
rxn05405_c0: 15-methyl-3-oxo-hexa-decanoyl-ACP:NADP+ oxidoreductase | NADPH + H+ + 15-methyl-3-oxo-hexa-decanoyl-ACP ⇌ NADP + 15-methyl-3-hydroxy-hexa-decanoyl-ACP | cytosol | 1.1.1.0 | DDD_RS13670 and DDD_RS07450 and DDD_RS09785 | -
rxn05406_c0: 15-methyl-3-hydroxy-hexa-decanoyl-ACP hydro-lyase | 15-methyl-3-hydroxy-hexa-decanoyl-ACP → H2O + 15-methyl-trans-hexa-dec-2-enoyl-ACP | cytosol | 4.2.1.0 | - | -
rxn05444_c0: 15-methyl-trans-hexa-dec-2-enoyl-ACP:NAD+ oxidoreductase (A-specific) | NADH + H+ + 15-methyl-trans-hexa-dec-2-enoyl-ACP → NAD + 15-methyl-hexa-decanoyl-ACP | cytosol | 1.3.1.0 | DDD_RS17030 | -
rxn05410_c0: 4-methyl-3-oxo-pentanoyl-ACP:NADP+ oxidoreductase | NADPH + H+ + 4-methyl-3-oxo-pentanoyl-ACP ⇌ NADP + 4-methyl-3-hydroxy-pentanoyl-ACP | cytosol | 1.1.1.0 | DDD_RS13670 and DDD_RS07450 and DDD_RS09785 | -
rxn05360_c0: 4-methyl-3-oxo-hexanoyl-ACP:NADP+ oxidoreductase | NADPH + H+ + 4-methyl-3-oxo-hexanoyl-ACP ⇌ NADP + 4-methyl-3-hydroxy-hexanoyl-ACP | cytosol | 1.1.1.0 | DDD_RS13670 and DDD_RS07450 and DDD_RS09785 | -